16bestgem Phaeodactylum tricornutum: anaerobic energy metabolism (invertebrates, mitochondrial)
Organism: Phaeodactylum tricornutum
7 reactions and 37 genes.

1. (S)-Malate:NADP+ oxidoreductase(oxaloacetate-decarboxylating)
   (S)-malate + NAD+ => NADH + pyruvate + CO2  (cytosol)
   Genes: (PHATRDRAFT_23168) or (PHATRDRAFT_56501) or (PHATRDRAFT_51970) or (PHATRDRAFT_36139)

2. pyruvate:NAD+ 2-oxidoreductase (CoA-acetylating)
   pyruvate + NAD+ + CoA => acetyl-CoA + CO2 + NADH  (cytosol)
   Genes: (PHATRDRAFT_17401) or (PHATRDRAFT_13894) or (PHATRDRAFT_55035) or (PHATRDRAFT_20183) or (PHATRDRAFT_46264)

3. precursor of fumarase fumarase
   (S)-malate <=> fumarate + H2O  (cytosol)
   Genes: (PHATRDRAFT_19708) or (PHATRDRAFT_9319) or (PHATRDRAFT_36139) or (PHATRDRAFT_39311)

4. succinate dehydrogenase flavoprotein
   a rhodoquinol + fumarate => a rhodoquinone + succinate  (cytosol)
   Genes: (PHATRDRAFT_52539) or (PHATR_41812) or (PHATRDRAFT_30807) or (PHATR_18516) or (PHATRDRAFT_51720)

5. Succinate:CoA ligase (ADP-forming)
   succinate + CoA + ATP <=> succinyl-CoA + ADP + phosphate  (cytosol)
   Genes: (PHATRDRAFT_26921) or (PHATRDRAFT_42015)

6. methylmalonyl-coa mutase
   (R)-methylmalonyl-CoA <=> succinyl-CoA  (cytosol)
   Genes: (PHATRDRAFT_51830) or (PHATRDRAFT_52561) or (PHATRDRAFT_11490) or (PHATRDRAFT_468) or (PHATR_51597) or (PHATRDRAFT_981) or (PHATR_13243) or (PHATRDRAFT_51412) or (PHATR_18622)

7. Propanoyl-CoA:carbon-dioxide ligase (ADP-forming)
   ATP + propanoyl-CoA + hydrogencarbonate <=> H+ + (S)-methylmalonyl-CoA + phosphate + ADP  (cytosol)
   Genes: (PHATRDRAFT_45886 and PHATRDRAFT_bd976) or (PHATRDRAFT_51245) or (PHATRDRAFT_47526) or (PHATR_43900) or (PHATRDRAFT_16540) or (PHATRDRAFT_19329) or (PHATRDRAFT_46516) or (PHATR_843 and PHATRDRAFT_51245)